AGORA2 Helicobacter pylori NQ4228: Folate metabolism
Organism: Helicobacter pylori NQ4228
25 reactions and 20 genes.
Reactions are grouped by the subsystem they have in other AGORA2 strains.

1. 4-amino-4-deoxychorismate synthase, EC 2.6.1.85
   chorismate + L-glutamine => 4-amino-4-deoxychorismate + L-glutamate  (cytoplasm)
   Genes: 992025.3.1532_21.peg or 992025.3.669_22.peg

2. 4-aminobenzoate synthase, EC 4.1.3.38
   4-amino-4-deoxychorismate => 4-Aminobenzoate + H+ + Pyruvate  (cytoplasm)
   Genes: 992025.3.669_22.peg

3. dihydropteroate synthase, EC 2.5.1.15
   2-Amino-4-hydroxy-6-hydroxymethyl-7,8-dihydropteridine + 4-Aminobenzoate => Dihydropteroate + H2O  (cytoplasm)
   Genes: DV45_RS09300 or WP_000636030.1 or WP_000570924.1

4. dihydrofolate synthase, EC 6.3.2.12
   ATP + Dihydropteroate + L-glutamate => ADP + 7,8-Dihydrofolate + H+ + phosphate  (cytoplasm)
   Genes: 992025.3.175_11_19.peg

5. dihydrofolate reductase, EC 1.5.1.3
   7,8-Dihydrofolate + NADP+ <=> Folate + NADPH  (cytoplasm)
   Genes: DV45_RS09300

6. Dihydrofolate Reductase, EC 1.5.1.3
   7,8-Dihydrofolate + H+ + NADPH <=> NADP+ + 5,6,7,8-Tetrahydrofolate  (cytoplasm)
   Genes: 992025.3.1476_13.peg

7. 5-Formyltetrahydrofolate:L-glutamate N-formiminotransferase
   5-formyltetrahydrofolate(2-) + L-glutamate <=> H+ + N-Formyl-L-glutamate + 5,6,7,8-Tetrahydrofolate  (cytoplasm)
   Genes: DV45_RS08820 or WP_001223485.1

8. TetrahydrofolateL-glutamate gamma-ligase (ADP-forming), EC 6.3.2.17
   ATP + L-glutamate + 5,6,7,8-Tetrahydrofolate => ADP + H+ + phosphate + Tetrahydrofolyl-[Glu](2)  (cytoplasm)
   Genes: 992025.3.175_11_19.peg

9. Glutamate formiminotransferase (EC 2.1.2.5) @ Glutamate formyltransferase
   5-Formiminotetrahydrofolate + L-glutamate <=> N-Formimidoyl-L-glutamate + H+ + 5,6,7,8-Tetrahydrofolate  (cytoplasm)
   Genes: DV45_RS08820 or WP_001223485.1

10. dihydropteroate synthase, EC 2.5.1.15
   2-Amino-4-hydroxy-6-hydroxymethyl-7,8-dihydropteridine diphosphate + 4-Aminobenzoate => Dihydropteroate + Diphosphate  (cytoplasm)
   Genes: 992025.3.1476_13.peg

11. Folylpolyglutamate Synthetase (10Fthf), EC 6.3.2.17
   10-Formyltetrahydrofolate + ATP + 4 L-glutamate => 10-formyltetrahydrofolate-[Glu](5) + ADP + 3 H2O + H+ + phosphate  (cytoplasm)
   Genes: DV45_RS03135 and DV45_RS03135

12. Meso-diaminopimelate D-dehydrogenase, EC 1.4.1.16
   meso-2,6-Diaminoheptanedioate + H2O + NADP+ <=> H+ + L-2-Amino-6-oxopimelate + NADPH + Ammonium  (cytoplasm)
   Genes: 992025.3.666.peg

13. Dihydroneopterin triphosphate pyrophosphatase, EC 3.6.1.-
   7,8-dihydroneopterin 3-triphosphate(4-) + H2O => Dihydroneopterin monophosphate + H+ + Diphosphate  (cytoplasm)

14. Dihydroneopterin monophosphate dephosphorylase, EC 3.6.1.-
   Dihydroneopterin monophosphate + H2O => Dihydroneopterin + phosphate  (cytoplasm)

15. dihydroneopterin aldolase, EC 4.1.2.25
   Dihydroneopterin => 2-Amino-4-hydroxy-6-hydroxymethyl-7,8-dihydropteridine + glycolaldehyde  (cytoplasm)
   Genes: 992025.3.115_7.peg or 992025.3.1267_7.peg

16. 2-amino-4-hydroxy-6-hydroxymethyldihydropteridine diphosphokinase, EC 2.7.6.3
   2-Amino-4-hydroxy-6-hydroxymethyl-7,8-dihydropteridine + ATP => 2-Amino-4-hydroxy-6-hydroxymethyl-7,8-dihydropteridine diphosphate + AMP + H+  (cytoplasm)
   Genes: 992025.3.876.peg

17. 5-Formethyltetrahydrofolate Cyclo-Ligase, EC 6.3.3.2
   5-formyltetrahydrofolate(2-) + ATP => ADP + 5,10-Methenyltetrahydrofolate + phosphate  (cytoplasm)
   Genes: WP_000816577.1 or DV45_RS08045

18. Methenyltetrahydrofolate Cyclohydrolase, EC 3.5.4.9
   H2O + 5,10-Methenyltetrahydrofolate <=> 10-Formyltetrahydrofolate + H+  (cytoplasm)
   Genes: DV45_RS07155 and DV45_RS07155

19. formyltetrahydrofolate deformylase, EC 3.5.1.10
   10-Formyltetrahydrofolate + H2O => Formate + H+ + 5,6,7,8-Tetrahydrofolate  (cytoplasm)
   Genes: WP_000889138.1 or DV45_RS02470

20. Methylenetetrahydrofolate Dehydrogenase (NADP), EC 1.5.1.5
   5,10-Methylenetetrahydrofolate + NADP+ <=> 5,10-Methenyltetrahydrofolate + NADPH  (cytoplasm)
   Genes: DV45_RS07155 and DV45_RS07155

21. GTP 7, 8-8, 9-Dihydrolase, EC 3.5.4.16
   GTP + H2O => Formamidopyrimidine nucleoside triphosphate  (cytoplasm)
   Genes: DV45_RS05060

22. Formamidopyrimidine Nucleoside Triphosphate 7, 8-8, 9-Dihydrolase, EC 3.5.4.16
   Formamidopyrimidine nucleoside triphosphate + H2O => 2,5-Diaminopyrimidine nucleoside triphosphate + Formate + H+  (cytoplasm)
   Genes: DV45_RS05060

23. GTP 7, 8-8, 9-Dihydrolase, EC 3.5.4.16
   2,5-Diaminopyrimidine nucleoside triphosphate => 2,5-Diamino-6-(5-triphosphoryl-3,4-trihydroxy-2-oxopentyl)- amino-4-oxopyrimidine  (cytoplasm)
   Genes: DV45_RS05060

24. 2-Amino-4-Hydroxy-6- (Erythro-1, 2, 3-Trihydroxypropyl) Dihydropteridine Triphosphate 7, 8-8, 9-Dihydrolase, EC 3.5.4.16
   7,8-dihydroneopterin 3-triphosphate(4-) + H2O => 2,5-Diamino-6-(5-triphosphoryl-3,4-trihydroxy-2-oxopentyl)- amino-4-oxopyrimidine  (cytoplasm)
   Genes: DV45_RS05060

25. 5-Methyltetrahydrofolate:NAD+ Oxidoreductase / Ec:1.5.1.20
   5-Methyltetrahydrofolate + NAD+ <=> 2 H+ + 5,10-Methylenetetrahydrofolate + NADH  (cytoplasm)